One subsystem of COLO_205_Zielinski_2017_core (PhysiCelldFBA/dfba_sbml_models), a genome-scale metabolic model of Homo sapiens: 4 reactions and 6 genes.
The model file names no subsystems; reactions are grouped by the subsystem or pathway that their identifiers have in BiGG, VMH, KEGG or MetaCyc, so a group may be only a fragment of its pathway.

1. carbamoyl-phosphate synthase (ammonia) (mitochondria, EC 6.3.4.16, 6.3.5.5
   2 ATP + Bicarbonate + Ammonium → 2 ADP + Carbamoyl phosphate + 2 H+ + Phosphate  (mitochondrion)
   Genes: CPS1 or CPS1

2. glutaminase (mitochondrial), EC 1.4.1.13, 1.4.7.1, 3.5.1.2
   L-Glutamine + H2O → L-Glutamate + Ammonium  (mitochondrion)
   Genes: GLS or GLS2 or GLS2

3. glutamate dehydrogenase (NADP), mitochondrial, EC 1.4.1.13, 1.4.1.3, 1.4.1.4
   L-Glutamate + H2O + NADP+ → 2-Oxoglutarate + H+ + NADPH + Ammonium  (mitochondrion)
   Genes: GLUD2 or GLUD1

4. 1-pyrroline-5-carboxylate dehydrogenase, mitochondrial, EC 1.2.1.88, 1.5.1.12
   1-Pyrroline-5-carboxylate + 2 H2O + NADP+ → L-Glutamate + H+ + NADPH  (mitochondrion)
   Genes: ALDH4A1 or ALDH4A1

Genes: CPS1, GLUD2, GLUD1, GLS, GLS2, ALDH4A1

Subsystem: Glutamate metabolism